2-oxoisovalerate decarboxylation to isobutanoyl-CoA in an organism or community that the file does not name
Subsystem of GCA_002959915.1 (dienerlab/2026_strain_course), a genome-scale metabolic model of an organism or community that the file does not name. It holds 7 reactions and 3 genes.

1. pyruvate:NAD+ 2-oxidoreductase (CoA-acetylating) (rxn00154_c0), EC 1.2.1.104
   Pyruvate + NAD + CoA → CO2 + NADH + Acetyl-CoA  (cytosol)
   Genes: PPDE01000003_1_255 or PPDE01000008_1_352

2. glycine synthase (rxn00908_c0), EC 1.8.1.4
   NAD + Glycine + Tetrahydrofolate → CO2 + NH3 + NADH + 5-10-Methylenetetrahydrofolate  (cytosol)

3. Dihydrolipoamide:NAD+ oxidoreductase (rxn01241_c0), EC 1.8.1.4
   NAD + Dihydrolipoamide ⇌ H+ + NADH + Lipoamide  (cytosol)
   Genes: PPDE01000002_1_17

4. 2-oxoadipate dehydrogenase complex (rxn01418_c0), EC 1.8.1.4
   H+ + NAD + CoA + 2-Oxoadipate → CO2 + NADH + Glutaryl-CoA  (cytosol)
   Genes: PPDE01000002_1_17

5. dihydrolipoylprotein:NAD+ oxidoreductase (rxn06493_c0), EC 1.8.1.4
   NAD + Dihydrolipolprotein ⇌ H+ + NADH + Lipoylprotein  (cytosol)
   Genes: PPDE01000002_1_17

6. 2-Oxoglutarate dehydrogenase complex (rxn08094_c0), EC 1.8.1.4
   NAD + 2-Oxoglutarate + CoA → CO2 + NADH + Succinyl-CoA  (cytosol)
   Genes: PPDE01000002_1_17

7. enzyme N6-(dihydrolipoyl)lysine:NAD+ oxidoreductase (rxn15694_c0), EC 1.8.1.4
   NAD + Dihydrolipoamide-E ⇌ H+ + NADH + Enzyme N6-(lipoyl)lysine  (cytosol)
   Genes: PPDE01000002_1_17

Genes: PPDE01000003_1_255, PPDE01000008_1_352, PPDE01000002_1_17